Biosynthesis of secondary metabolites - Kordiimonas sp. SCSIO 12610 (part 1 of 2)
KEGG pathway koz01110
Organism: Kordiimonas sp. SCSIO 12610 (Prokaryotes > Bacteria > Alphaproteobacteria > Kordiimonas)
Genes are placed on KEGG's reference pathway by orthology. The organism may not use every step.
Only part of this genome's gene assignments is listed here.
Class: Pathway map

Valine/isoleucine biosynthesis, pyruvate => valine / 2-oxobutanoate => isoleucine (module M00019, complete in this genome):
(1) Pyruvate <=> (S)-2-Acetolactate. (S)-2-Acetolactate + CO2 <=> 2 Pyruvate (R00226, EC 2.2.1.6). Catalysed by acetolactate synthase I/III small subunit: ilvN (KFF44_11450).
(2) (S)-2-Acetolactate <=> 3-Hydroxy-3-methyl-2-oxobutanoic acid (R05071, EC 1.1.1.86). Catalysed by ketol-acid reductoisomerase: ilvC (KFF44_11445).
(3) 3-Hydroxy-3-methyl-2-oxobutanoic acid <=> (R)-2,3-Dihydroxy-3-methylbutanoate. (R)-2,3-Dihydroxy-3-methylbutanoate + NADP+ <=> 3-Hydroxy-3-methyl-2-oxobutanoic acid + NADPH + H+ (R04440, EC 1.1.1.86). Catalysed by ketol-acid reductoisomerase: ilvC.
Alternative to steps 2-3: (S)-2-Acetolactate => (R)-2,3-Dihydroxy-3-methylbutanoate. (R)-2,3-Dihydroxy-3-methylbutanoate + NADP+ <=> (S)-2-Acetolactate + NADPH + H+ (R04439, EC 1.1.1.86). Catalysed by ketol-acid reductoisomerase: ilvC.
(4) (R)-2,3-Dihydroxy-3-methylbutanoate <=> 3-Methyl-2-oxobutanoic acid. (R)-2,3-Dihydroxy-3-methylbutanoate <=> 3-Methyl-2-oxobutanoic acid + H2O (R04441, EC 4.2.1.9). Catalysed by dihydroxy-acid dehydratase: ilvD (KFF44_10460).
(5) 3-Methyl-2-oxobutanoic acid <=> L-Valine. L-Valine + 2-Oxoglutarate <=> 3-Methyl-2-oxobutanoic acid + L-Glutamate (R01214, EC 2.6.1.42). Catalysed by branched-chain amino acid aminotransferase: KFF44_11590.
(6) New starting compound: 2-Oxobutanoate <=> (S)-2-Aceto-2-hydroxybutanoate. Pyruvate + 2-Oxobutanoate <=> (S)-2-Aceto-2-hydroxybutanoate + CO2 (R08648, EC 2.2.1.6). Catalysed by acetolactate synthase I/III small subunit: ilvN.
(7) (S)-2-Aceto-2-hydroxybutanoate <=> (R)-3-Hydroxy-3-methyl-2-oxopentanoate (R05069, EC 1.1.1.86). Catalysed by ketol-acid reductoisomerase: ilvC.
(8) (R)-3-Hydroxy-3-methyl-2-oxopentanoate <=> (R)-2,3-Dihydroxy-3-methylpentanoate. (R)-2,3-Dihydroxy-3-methylpentanoate + NADP+ <=> (R)-3-Hydroxy-3-methyl-2-oxopentanoate + NADPH + H+ (R05068, EC 1.1.1.86). Catalysed by ketol-acid reductoisomerase: ilvC.
(9) (R)-2,3-Dihydroxy-3-methylpentanoate <=> (S)-3-Methyl-2-oxopentanoic acid. (R)-2,3-Dihydroxy-3-methylpentanoate <=> (S)-3-Methyl-2-oxopentanoic acid + H2O (R05070, EC 4.2.1.9). Catalysed by dihydroxy-acid dehydratase: ilvD.
(10) (S)-3-Methyl-2-oxopentanoic acid <=> L-Isoleucine. L-Isoleucine + 2-Oxoglutarate <=> (S)-3-Methyl-2-oxopentanoic acid + L-Glutamate (R02199, EC 2.6.1.42). Catalysed by branched-chain amino acid aminotransferase: KFF44_11590.

Shikimate pathway, phosphoenolpyruvate + erythrose-4P => chorismate (module M00022, complete in this genome):
(1) Phosphoenolpyruvate + D-Erythrose 4-phosphate <=> 2-Dehydro-3-deoxy-D-arabino-heptonate 7-phosphate. Reaction R01826.
(2) 2-Dehydro-3-deoxy-D-arabino-heptonate 7-phosphate <=> 3-Dehydroquinate. 2-Dehydro-3-deoxy-D-arabino-heptonate 7-phosphate <=> 3-Dehydroquinate + Orthophosphate (R03083, EC 4.2.3.4). Catalysed by 3-dehydroquinate synthase: aroB (KFF44_02170).
(3) 3-Dehydroquinate <=> 3-Dehydroshikimate. 3-Dehydroquinate <=> 3-Dehydroshikimate + H2O (R03084, EC 4.2.1.10). Catalysed by 3-dehydroquinate dehydratase II: aroQ (KFF44_08255).
(4) 3-Dehydroshikimate <=> Shikimate. Shikimate + NADP+ <=> 3-Dehydroshikimate + NADPH + H+ (R02413, EC 1.1.1.25). Catalysed by shikimate dehydrogenase: aroE (KFF44_00840).
(5) Shikimate <=> Shikimate 3-phosphate. Reaction R02412.
(6) Shikimate 3-phosphate <=> 5-O-(1-Carboxyvinyl)-3-phosphoshikimate. Phosphoenolpyruvate + Shikimate 3-phosphate <=> Orthophosphate + 5-O-(1-Carboxyvinyl)-3-phosphoshikimate (R03460, EC 2.5.1.19). Catalysed by 3-phosphoshikimate 1-carboxyvinyltransferase: aroA (KFF44_00160).
(7) 5-O-(1-Carboxyvinyl)-3-phosphoshikimate <=> Chorismate. 5-O-(1-Carboxyvinyl)-3-phosphoshikimate <=> Chorismate + Orthophosphate (R01714, EC 4.2.3.5). Catalysed by chorismate synthase: aroC (KFF44_07675).

Tryptophan biosynthesis, chorismate => tryptophan (module M00023, complete in this genome):
(1) Chorismate <=> Anthranilate. Chorismate + Ammonia <=> Anthranilate + Pyruvate + H2O (R00985, EC 4.1.3.27). Catalysed by anthranilate synthase component I: trpE (KFF44_09300). Alternatively: Chorismate + L-Glutamine <=> Anthranilate + Pyruvate + L-Glutamate (R00986, EC 4.1.3.27). Catalysed by anthranilate synthase component I: trpE.
(2) Anthranilate <=> N-(5-Phospho-D-ribosyl)anthranilate. N-(5-Phospho-D-ribosyl)anthranilate + Diphosphate <=> Anthranilate + 5-Phospho-alpha-D-ribose 1-diphosphate (R01073, EC 2.4.2.18). Catalysed by anthranilate phosphoribosyltransferase: trpD (KFF44_09320).
(3) N-(5-Phospho-D-ribosyl)anthranilate <=> 1-(2-Carboxyphenylamino)-1-deoxy-D-ribulose 5-phosphate. Reaction R03509.
(4) 1-(2-Carboxyphenylamino)-1-deoxy-D-ribulose 5-phosphate <=> Indoleglycerol phosphate. 1-(2-Carboxyphenylamino)-1-deoxy-D-ribulose 5-phosphate <=> Indoleglycerol phosphate + CO2 + H2O (R03508, EC 4.1.1.48). Catalysed by indole-3-glycerol phosphate synthase: trpC (KFF44_09325).
(5) Indoleglycerol phosphate <=> L-Tryptophan. L-Serine + Indoleglycerol phosphate <=> L-Tryptophan + D-Glyceraldehyde 3-phosphate + H2O (R02722, EC 4.2.1.20). Catalysed by tryptophan synthase alpha chain: trpA (KFF44_15660); tryptophan synthase beta chain: trpB (KFF44_15655).

Glyoxylate cycle (module M00012, complete in this genome):
(1) Acetyl-CoA + Oxaloacetate <=> Citrate. Reaction R00351.
(2) Citrate <=> cis-Aconitate. Citrate <=> cis-Aconitate + H2O (R01325, EC 4.2.1.3). Catalysed by aconitate hydratase A / 2-methylisocitrate dehydratase: acnA (KFF44_00500).
(3) cis-Aconitate <=> Isocitrate. Isocitrate <=> cis-Aconitate + H2O (R01900, EC 4.2.1.3). Catalysed by aconitate hydratase A / 2-methylisocitrate dehydratase: acnA.
(4) Isocitrate <=> Glyoxylate. Reaction R00479.
(5) Acetyl-CoA + Glyoxylate <=> (S)-Malate. (S)-Malate + CoA <=> Acetyl-CoA + H2O + Glyoxylate (R00472, EC 2.3.3.9). Catalysed by malate synthase: KFF44_00220.
(6) (S)-Malate <=> Oxaloacetate. (S)-Malate + NAD+ <=> Oxaloacetate + NADH + H+ (R00342, EC 1.1.1.37). Catalysed by malate dehydrogenase: mdh (KFF44_14700).

Pantothenate biosynthesis, valine/L-aspartate => pantothenate (module M00119, complete in this genome):
(1) L-Valine <=> 3-Methyl-2-oxobutanoic acid. Reaction R01214 (KFF44_11590), as in step 5 of module M00019.
(2) 3-Methyl-2-oxobutanoic acid <=> 2-Dehydropantoate. 5,10-Methylenetetrahydrofolate + 3-Methyl-2-oxobutanoic acid + H2O <=> Tetrahydrofolate + 2-Dehydropantoate (R01226, EC 2.1.2.11). Catalysed by 3-methyl-2-oxobutanoate hydroxymethyltransferase: panB (KFF44_08545).
(3) 2-Dehydropantoate <=> (R)-Pantoate. Reaction R02472.
(4) New starting compound: L-Aspartate <=> beta-Alanine. L-Aspartate <=> beta-Alanine + CO2 (R00489, EC 4.1.1.11). Catalysed by aspartate 1-decarboxylase: KFF44_10450.
(5) (R)-Pantoate + beta-Alanine <=> Pantothenate. ATP + (R)-Pantoate + beta-Alanine <=> AMP + Diphosphate + Pantothenate (R02473, EC 6.3.2.1). Catalysed by pantoate--beta-alanine ligase: panC (KFF44_10650).

dTDP-L-Rha biosynthesis, Glc-1P => dTDP-L-Rha (module M00793, complete in this genome):
(1) D-Glucose 1-phosphate <=> dTDP-glucose. dTTP + D-Glucose 1-phosphate <=> Diphosphate + dTDP-glucose (R02328, EC 2.7.7.24). Catalysed by glucose-1-phosphate thymidylyltransferase: rfbA (KFF44_05040).
(2) dTDP-glucose <=> dTDP-4-oxo-6-deoxy-D-glucose. dTDP-glucose <=> dTDP-4-oxo-6-deoxy-D-glucose + H2O (R06513, EC 4.2.1.46). Catalysed by dTDP-glucose 4,6-dehydratase: rfbB (KFF44_05065).
(3) dTDP-4-oxo-6-deoxy-D-glucose <=> dTDP-4-dehydro-beta-L-rhamnose (R06514, EC 5.1.3.13). Catalysed by dTDP-4-dehydrorhamnose 3,5-epimerase: rfbC (KFF44_05070).
(4) dTDP-4-dehydro-beta-L-rhamnose <=> dTDP-L-rhamnose. dTDP-L-rhamnose + NADP+ <=> dTDP-4-dehydro-beta-L-rhamnose + NADPH + H+ (R02777, EC 1.1.1.133). Catalysed by dTDP-4-dehydrorhamnose reductase: rfbD (KFF44_05060).

Leucine biosynthesis, 2-oxoisovalerate => 2-oxoisocaproate (module M00432, complete in this genome):
(1) 3-Methyl-2-oxobutanoic acid + Acetyl-CoA <=> alpha-Isopropylmalate. Reaction R01213.
(2) alpha-Isopropylmalate <=> (2R,3S)-3-Isopropylmalate. alpha-Isopropylmalate <=> 2-Isopropylmaleate + H2O (R03968, EC 4.2.1.33). Catalysed by 3-isopropylmalate/(R)-2-methylmalate dehydratase large subunit: leuC (KFF44_14770); 3-isopropylmalate/(R)-2-methylmalate dehydratase small subunit: leuD (KFF44_14765). Then: (2R,3S)-3-Isopropylmalate <=> 2-Isopropylmaleate + H2O (R04001, EC 4.2.1.33). Catalysed by 3-isopropylmalate/(R)-2-methylmalate dehydratase large subunit: leuC; 3-isopropylmalate/(R)-2-methylmalate dehydratase small subunit: leuD.
(3) (2R,3S)-3-Isopropylmalate => 4-Methyl-2-oxopentanoate. (2R,3S)-3-Isopropylmalate + NAD+ <=> (2S)-2-Isopropyl-3-oxosuccinate + NADH + H+ (R04426, EC 1.1.1.85). Catalysed by 3-isopropylmalate dehydrogenase: leuB (KFF44_14760). Then: 4-Methyl-2-oxopentanoate + CO2 <=> (2S)-2-Isopropyl-3-oxosuccinate (R01652). Non-enzymatic.

C5 isoprenoid biosynthesis, non-mevalonate pathway (module M00096, partly present):
(1) D-Glyceraldehyde 3-phosphate + Pyruvate <=> 1-Deoxy-D-xylulose 5-phosphate. Pyruvate + D-Glyceraldehyde 3-phosphate <=> 1-Deoxy-D-xylulose 5-phosphate + CO2 (R05636, EC 2.2.1.7). Catalysed by 1-deoxy-D-xylulose-5-phosphate synthase: dxs (KFF44_07630).
(2) 1-Deoxy-D-xylulose 5-phosphate <=> 2-C-Methyl-D-erythritol 4-phosphate. 2-C-Methyl-D-erythritol 4-phosphate + NADP+ <=> 1-Deoxy-D-xylulose 5-phosphate + NADPH + H+ (R05688, EC 1.1.1.267). Catalysed by 1-deoxy-D-xylulose-5-phosphate reductoisomerase: dxr (KFF44_09380).
(3) 2-C-Methyl-D-erythritol 4-phosphate <=> 4-(Cytidine 5'-diphospho)-2-C-methyl-D-erythritol. 2-C-Methyl-D-erythritol 4-phosphate + CTP <=> 4-(Cytidine 5'-diphospho)-2-C-methyl-D-erythritol + Diphosphate (R05633, EC 2.7.7.60). Catalysed by 2-C-methyl-D-erythritol 4-phosphate cytidylyltransferase / 2-C-methyl-D-erythritol 2,4-cyclodiphosphate synthase: KFF44_09200.
(4) 4-(Cytidine 5'-diphospho)-2-C-methyl-D-erythritol <=> 2-Phospho-4-(cytidine 5'-diphospho)-2-C-methyl-D-erythritol. 4-(Cytidine 5'-diphospho)-2-C-methyl-D-erythritol + ATP <=> 2-Phospho-4-(cytidine 5'-diphospho)-2-C-methyl-D-erythritol + ADP (R05634, EC 2.7.1.148). Catalysed by 4-diphosphocytidyl-2-C-methyl-D-erythritol kinase: KFF44_06180.
(5) 2-Phospho-4-(cytidine 5'-diphospho)-2-C-methyl-D-erythritol <=> 2-C-Methyl-D-erythritol 2,4-cyclodiphosphate. 2-Phospho-4-(cytidine 5'-diphospho)-2-C-methyl-D-erythritol <=> 2-C-Methyl-D-erythritol 2,4-cyclodiphosphate + CMP (R05637, EC 4.6.1.12). Catalysed by 2-C-methyl-D-erythritol 4-phosphate cytidylyltransferase / 2-C-methyl-D-erythritol 2,4-cyclodiphosphate synthase: KFF44_09200.
(6) 2-C-Methyl-D-erythritol 2,4-cyclodiphosphate <=> 1-Hydroxy-2-methyl-2-butenyl 4-diphosphate. 2-C-Methyl-D-erythritol 2,4-cyclodiphosphate + 2 Reduced ferredoxin <=> 1-Hydroxy-2-methyl-2-butenyl 4-diphosphate + H2O + 2 Oxidized ferredoxin (R08689, EC 1.17.7.1). Catalysed by (E)-4-hydroxy-3-methylbut-2-enyl-diphosphate synthase: ispG (KFF44_02320). Alternatively: 1-Hydroxy-2-methyl-2-butenyl 4-diphosphate + H2O + Oxidized flavodoxin <=> 2-C-Methyl-D-erythritol 2,4-cyclodiphosphate + Reduced flavodoxin (R10859, EC 1.17.7.3). Catalysed by (E)-4-hydroxy-3-methylbut-2-enyl-diphosphate synthase: ispG.
(7) 1-Hydroxy-2-methyl-2-butenyl 4-diphosphate <=> Isopentenyl diphosphate. 1-Hydroxy-2-methyl-2-butenyl 4-diphosphate + 2 Reduced ferredoxin + 2 H+ <=> Isopentenyl diphosphate + 2 Oxidized ferredoxin + H2O (R05884, EC 1.17.7.4). Catalysed by 4-hydroxy-3-methylbut-2-en-1-yl diphosphate reductase: ispH (KFF44_13960).
(8) Isopentenyl diphosphate <=> Dimethylallyl diphosphate. Reaction R01123.

Histidine biosynthesis, PRPP => histidine (module M00026, partly present):
(1) 5-Phospho-alpha-D-ribose 1-diphosphate <=> 1-(5-Phospho-D-ribosyl)-ATP. 1-(5-Phospho-D-ribosyl)-ATP + Diphosphate <=> ATP + 5-Phospho-alpha-D-ribose 1-diphosphate (R01071, EC 2.4.2.17). Catalysed by ATP phosphoribosyltransferase: KFF44_01985.
(2) 1-(5-Phospho-D-ribosyl)-ATP <=> Phosphoribosyl-AMP. Reaction R04035.
(3) Phosphoribosyl-AMP <=> 5-(5-Phospho-D-ribosylaminoformimino)-1-(5-phosphoribosyl)-imidazole-4-carboxamide. Phosphoribosyl-AMP + H2O <=> 5-(5-Phospho-D-ribosylaminoformimino)-1-(5-phosphoribosyl)-imidazole-4-carboxamide (R04037, EC 3.5.4.19). Catalysed by phosphoribosyl-AMP cyclohydrolase: hisI (KFF44_03460).
(4) 5-(5-Phospho-D-ribosylaminoformimino)-1-(5-phosphoribosyl)-imidazole-4-carboxamide <=> N-(5'-Phospho-D-1'-ribulosylformimino)-5-amino-1-(5''-phospho-D-ribosyl)-4-imidazolecarboxamide (R04640, EC 5.3.1.16). Catalysed by phosphoribosylformimino-5-aminoimidazole carboxamide ribotide isomerase: hisA (KFF44_00635).
(5) N-(5'-Phospho-D-1'-ribulosylformimino)-5-amino-1-(5''-phospho-D-ribosyl)-4-imidazolecarboxamide <=> D-erythro-1-(Imidazol-4-yl)glycerol 3-phosphate. N-(5'-Phospho-D-1'-ribulosylformimino)-5-amino-1-(5''-phospho-D-ribosyl)-4-imidazolecarboxamide + L-Glutamine <=> D-erythro-1-(Imidazol-4-yl)glycerol 3-phosphate + 1-(5'-Phosphoribosyl)-5-amino-4-imidazolecarboxamide + L-Glutamate (R04558, EC 4.3.2.10). Catalysed by imidazole glycerol-phosphate synthase subunit HisF: hisF (KFF44_00640); imidazole glycerol-phosphate synthase subunit HisH: hisH (KFF44_00630).
(6) D-erythro-1-(Imidazol-4-yl)glycerol 3-phosphate <=> 3-(Imidazol-4-yl)-2-oxopropyl phosphate. D-erythro-1-(Imidazol-4-yl)glycerol 3-phosphate <=> 3-(Imidazol-4-yl)-2-oxopropyl phosphate + H2O (R03457, EC 4.2.1.19). Catalysed by imidazoleglycerol-phosphate dehydratase: hisB (KFF44_00625).
(7) 3-(Imidazol-4-yl)-2-oxopropyl phosphate <=> L-Histidinol phosphate. Reaction R03243.
(8) L-Histidinol phosphate <=> L-Histidinol. Reaction R03013.
(9) L-Histidinol <=> L-Histidinal. L-Histidinol + NAD+ <=> L-Histidinal + NADH + H+ (R03012, EC 1.1.1.23). Catalysed by histidinol dehydrogenase: hisD (KFF44_01990).
(10) L-Histidinal <=> L-Histidine. L-Histidinal + H2O + NAD+ <=> L-Histidine + NADH + H+ (R01163, EC 1.1.1.23). Catalysed by histidinol dehydrogenase: hisD.

Siroheme biosynthesis, glutamyl-tRNA => siroheme (module M00846, partly present):
(1) L-Glutamyl-tRNA(Glu) <=> (S)-4-Amino-5-oxopentanoate. Reaction R04109.
(2) (S)-4-Amino-5-oxopentanoate <=> 5-Aminolevulinate. Reaction R02272.
(3) 5-Aminolevulinate <=> Porphobilinogen. 2 5-Aminolevulinate <=> Porphobilinogen + 2 H2O (R00036, EC 4.2.1.24). Catalysed by porphobilinogen synthase: hemB (KFF44_09840).
(4) Porphobilinogen <=> Hydroxymethylbilane. 4 Porphobilinogen + H2O <=> Hydroxymethylbilane + 4 Ammonia (R00084, EC 2.5.1.61). Catalysed by hydroxymethylbilane synthase: hemC (KFF44_16075).
(5) Hydroxymethylbilane <=> Uroporphyrinogen III. Reaction R03165.
(6) Uroporphyrinogen III <=> Precorrin 2. 2 S-Adenosyl-L-methionine + Uroporphyrinogen III <=> 2 S-Adenosyl-L-homocysteine + Precorrin 2 (R03194, EC 2.1.1.107). Catalysed by uroporphyrin-III C-methyltransferase / precorrin-2 dehydrogenase / sirohydrochlorin ferrochelatase: cobA (KFF44_03410).
(7) Precorrin 2 <=> Sirohydrochlorin. Precorrin 2 + NAD+ <=> Sirohydrochlorin + NADH + H+ (R03947, EC 1.3.1.76). Catalysed by uroporphyrin-III C-methyltransferase / precorrin-2 dehydrogenase / sirohydrochlorin ferrochelatase: cobA.
(8) Sirohydrochlorin <=> Siroheme. Siroheme + 2 H+ <=> Fe2+ + Sirohydrochlorin (R02864, EC 4.99.1.4). Catalysed by uroporphyrin-III C-methyltransferase / precorrin-2 dehydrogenase / sirohydrochlorin ferrochelatase: cobA.

Heme biosynthesis, animals and fungi, glycine => heme (module M00868, partly present):
(1) Glycine <=> 5-Aminolevulinate. Succinyl-CoA + Glycine <=> 5-Aminolevulinate + CoA + CO2 (R00830, EC 2.3.1.37). Catalysed by 5-aminolevulinate synthase: hemA (KFF44_09830).
(2) 5-Aminolevulinate <=> Porphobilinogen. Reaction R00036 (hemB), as in step 3 of module M00846.
(3) Porphobilinogen <=> Hydroxymethylbilane. Reaction R00084 (hemC), as in step 4 of module M00846.
(4) Hydroxymethylbilane <=> Uroporphyrinogen III. Reaction R03165.
(5) Uroporphyrinogen III <=> Coproporphyrinogen III. Reaction R03197.
(6) Coproporphyrinogen III <=> Protoporphyrinogen IX. Coproporphyrinogen III + Oxygen <=> Protoporphyrinogen IX + 2 CO2 + 2 H2O (R03220, EC 1.3.3.3). Catalysed by coproporphyrinogen III oxidase: hemF (KFF44_11635).
(7) Protoporphyrinogen IX <=> Protoporphyrin. Reaction R03222.
(8) Protoporphyrin <=> Heme. Reaction R00310.

Ornithine-ammonia cycle (module M00978, partly present):
(1) Ammonia <=> L-Glutamine. ATP + L-Glutamate + Ammonia <=> ADP + Orthophosphate + L-Glutamine (R00253, EC 6.3.1.2). Catalysed by glutamine synthetase: glnA (KFF44_09615).
(2) L-Glutamine <=> Carbamoyl phosphate. 2 ATP + L-Glutamine + HCO3- + H2O <=> 2 ADP + Orthophosphate + L-Glutamate + Carbamoyl phosphate (R00575, EC 6.3.5.5). Catalysed by carbamoyl-phosphate synthase large subunit: carB (KFF44_14250); carbamoyl-phosphate synthase small subunit: carA (KFF44_14240).
(3) Carbamoyl phosphate <=> L-Citrulline. Carbamoyl phosphate + L-Ornithine <=> Orthophosphate + L-Citrulline (R01398, EC 2.1.3.3). Catalysed by ornithine carbamoyltransferase: argF (KFF44_00035).
(4) L-Citrulline <=> N-(L-Arginino)succinate. Reaction R01954.
(5) N-(L-Arginino)succinate <=> L-Arginine. N-(L-Arginino)succinate <=> Fumarate + L-Arginine (R01086, EC 4.3.2.1). Catalysed by argininosuccinate lyase: argH (KFF44_15280).
(6) L-Arginine <=> CO2 + Ammonia. Reaction R13308.

Further reactions:
Acetyl-CoA <=> Acetoacetyl-CoA. 2 Acetyl-CoA <=> CoA + Acetoacetyl-CoA (R00238, EC 2.3.1.9). Catalysed by acetyl-CoA C-acetyltransferase: KFF44_07785, KFF44_09040.
Coproporphyrinogen III <=> Protoporphyrinogen IX. Coproporphyrinogen III + 2 S-Adenosyl-L-methionine <=> Protoporphyrinogen IX + 2 CO2 + 2 L-Methionine + 2 5'-Deoxyadenosine (R06895, EC 1.3.98.3). Catalysed by oxygen-independent coproporphyrinogen III oxidase: hemN (KFF44_02040).
Glyoxylate + L-Glutamate <=> 2-Oxoglutarate + Glycine. Glycine + 2-Oxoglutarate <=> Glyoxylate + L-Glutamate (R00372, EC 2.6.1.44). Catalysed by alanine-glyoxylate transaminase / serine-glyoxylate transaminase / serine-pyruvate transaminase: KFF44_05445.
Glycine <=> L-Serine. 5,10-Methylenetetrahydrofolate + Glycine + H2O <=> Tetrahydrofolate + L-Serine (R00945, EC 2.1.2.1). Catalysed by glycine hydroxymethyltransferase: KFF44_09810.
L-Serine + Glyoxylate <=> Hydroxypyruvate + Glycine (R00588, EC 2.6.1.45). Catalysed by alanine-glyoxylate transaminase / serine-glyoxylate transaminase / serine-pyruvate transaminase: KFF44_05445.
Glycine <=> Ammonia. Glycine + Tetrahydrofolate + NAD+ <=> 5,10-Methylenetetrahydrofolate + Ammonia + CO2 + NADH + H+ (R01221, EC 1.4.1.27). Catalysed by glycine cleavage system P protein (glycine dehydrogenase) subunit 1: gcvPA (KFF44_13940); glycine cleavage system P protein (glycine dehydrogenase) subunit 2: gcvPB (KFF44_13935); glycine cleavage system T protein (aminomethyltransferase): gcvT (KFF44_13950); glycine cleavage system H protein: gcvH (KFF44_13945).
GTP <=> 2,5-Diamino-6-(5-phospho-D-ribosylamino)pyrimidin-4(3H)-one. GTP + 4 H2O <=> Formate + 2,5-Diamino-6-(5-phospho-D-ribosylamino)pyrimidin-4(3H)-one + 2 Orthophosphate (R00425, EC 3.5.4.25). Catalysed by GTP cyclohydrolase II: ribA (KFF44_00740); 3,4-dihydroxy 2-butanone 4-phosphate synthase / GTP cyclohydrolase II: ribB (KFF44_09790).
2,5-Diamino-6-(5-phospho-D-ribosylamino)pyrimidin-4(3H)-one <=> 5-Amino-6-(5'-phosphoribosylamino)uracil. 2,5-Diamino-6-(5-phospho-D-ribosylamino)pyrimidin-4(3H)-one + H2O <=> 5-Amino-6-(5'-phosphoribosylamino)uracil + Ammonia (R03459, EC 3.5.4.26). Catalysed by diaminohydroxyphosphoribosylaminopyrimidine deaminase / 5-amino-6-(5-phosphoribosylamino)uracil reductase: ribD (KFF44_09800).
5-Amino-6-(5'-phosphoribosylamino)uracil <=> 5-Amino-6-(5'-phospho-D-ribitylamino)uracil. 5-Amino-6-(5'-phospho-D-ribitylamino)uracil + NADP+ <=> 5-Amino-6-(5'-phosphoribosylamino)uracil + NADPH + H+ (R03458, EC 1.1.1.193). Catalysed by diaminohydroxyphosphoribosylaminopyrimidine deaminase / 5-amino-6-(5-phosphoribosylamino)uracil reductase: ribD.
D-Ribulose 5-phosphate <=> L-3,4-Dihydroxybutan-2-one 4-phosphate. D-Ribulose 5-phosphate <=> L-3,4-Dihydroxybutan-2-one 4-phosphate + Formate (R07281, EC 4.1.99.12). Catalysed by 3,4-dihydroxy 2-butanone 4-phosphate synthase / GTP cyclohydrolase II: ribB.
Riboflavin <=> FMN. ATP + Riboflavin <=> ADP + FMN (R00549, EC 2.7.1.26). Catalysed by riboflavin kinase / FMN adenylyltransferase: KFF44_13745.
FMN <=> FAD. ATP + FMN <=> Diphosphate + FAD (R00161, EC 2.7.7.2). Catalysed by riboflavin kinase / FMN adenylyltransferase: KFF44_13745.
Demethylmenaquinol <=> Menaquinol. Demethylmenaquinol + S-Adenosyl-L-methionine <=> Menaquinol + S-Adenosyl-L-homocysteine (R09736, EC 2.1.1.163). Catalysed by demethylmenaquinone methyltransferase / 2-methoxy-6-polyprenyl-1,4-benzoquinol methylase: ubiE (KFF44_00080).
2-Polyprenyl-6-hydroxyphenol <=> 2-Polyprenyl-6-methoxyphenol. 2-Polyprenyl-6-hydroxyphenol + S-Adenosyl-L-methionine <=> 2-Polyprenyl-6-methoxyphenol + S-Adenosyl-L-homocysteine (R08769, EC 2.1.1.222). Catalysed by 2-polyprenyl-6-hydroxyphenyl methylase / 3-demethylubiquinone-9 3-methyltransferase: ubiG (KFF44_02295).
2-Polyprenyl-6-methoxyphenol <=> 2-Methoxy-6-all-trans-polyprenyl-1,4-benzoquinol. 2-Polyprenyl-6-methoxyphenol + Oxygen <=> 2-Methoxy-6-all-trans-polyprenyl-1,4-benzoquinol + H2O (R12658, EC 1.14.13.-). Catalysed by 2-octaprenyl-6-methoxyphenol hydroxylase: KFF44_00770.
